Results_151006_Anaerobic_0.25_iMM904_NADcorrected_1127_FTHFLm (tlawrence3/Tasmanian-Devil): Threonine and Lysine Metabolism
Organism: Saccharomyces cerevisiae S288C
3 reactions and 3 genes.
The model file names no subsystems; reactions are grouped by the subsystem or pathway that their identifiers have in BiGG, VMH, KEGG or MetaCyc, so a group may be only a fragment of its pathway.

1. Homoserine kinase, EC 2.7.1.39
   ATP + L_Homoserine -> ADP + H + O Phospho L homoserine  (cytosol)
   Genes: THR1 [YHR025W]

2. Threonine synthase, EC 4.2.3.1
   H2O + O Phospho L homoserine -> Phosphate + L_Threonine  (cytosol)
   Genes: THR4 [YCR053W]

3. L threonine deaminase  mitochondrial, EC 4.3.1.19
   L_Threonine -> 2_Oxobutanoate + Ammonium  (mitochondrion)
   Genes: ILV1 [YER086W]

Genes: THR1, ILV1, THR4